Alternate Carbon Metabolism in an organism or community that the file does not name
Subsystem of SRR9205578.asm1 (Gibbons-Lab/2021_microbiome_course_data), a genome-scale metabolic model of an organism or community that the file does not name. It holds 98 reactions and 63 genes.
The model file names no subsystems; reactions are grouped by the subsystem or pathway that their identifiers have in BiGG, VMH, KEGG or MetaCyc, so a group may be only a fragment of its pathway.

- 3-Hydroxypropanal + H+ + NADPH <=> 1,3-Propanediol + NADP+ in the cytosol. 1,3-propanediol dehydrogenase, encoded by k141_23_160.
- 2-Dehydro-D-gluconate + H+ + NADH => D-Gluconate + NAD+ in the cytosol. 2-dehydro-D-gluconate reductase (NADH), encoded by k141_6_201.
- 2-Dehydro-D-gluconate + H+ + NADPH => D-Gluconate + NADP+ in the cytosol. 2-dehydro-D-gluconate reductase (NADPH) (EC 1.1.1.215), encoded by k141_6_201.
- 1,4-alpha-D-glucan => Maltohexaose in the cytosol. Alpha-amylase, encoded by k141_12_335.
- H2O + Maltohexaose => D-Glucose + Maltopentaose in the cytosol. Maltodextrin glucosidase (maltohexaose) (EC 3.2.1.20), encoded by k141_12_280.
- H2O + Maltopentaose => D-Glucose + Maltotetraose in the cytosol. Maltodextrin glucosidase (maltopentaose) (EC 3.2.1.20, 3.2.1.74), encoded by k141_12_280.
- H2O + Maltotetraose => D-Glucose + Maltotriose in the cytosol. Maltodextrin glucosidase (maltotetraose), encoded by k141_12_280.
- H2O + Maltotriose => D-Glucose + Maltose in the cytosol. Maltodextrin glucosidase (maltotriose) (EC 3.2.1.20), encoded by k141_12_280.
- Maltoheptaose + Phosphate <=> D-Glucose 1-phosphate + Maltohexaose in the cytosol. Maltodextrin phosphorylase (maltoheptaose) (EC 2.4.1.1), no gene assigned.
- D-Glucose 1-phosphate <=> D-Glucose 6-phosphate in the cytosol. Phosphoglucomutase (EC 5.4.2.2, 5.4.2.5, 5.4.2.8), encoded by k141_19_273 or k141_22_172 or k141_23_214 or k141_23_74.
- N-acetylmuramate 6-phosphate + H2O => N-Acetyl-D-glucosamine 6-phosphate + D-Lactate in the cytosol. N-acetylmuramate 6-phosphate hydrolase (EC 4.2.1.126), no gene assigned.
- N-Acetyl-D-glucosamine 6-phosphate + H2O => Acetate + D-Glucosamine 6-phosphate in the cytosol. N-acetylglucosamine-6-phosphate deacetylase (EC 3.5.1.25), encoded by k141_17_32.
- D-Glucosamine 6-phosphate + H2O => D-Fructose 6-phosphate + Ammonium in the cytosol. Glucosamine-6-phosphate deaminase (EC 3.5.99.6), encoded by k141_12_324.
- D-Fructose 6-phosphate + H2O => D-Fructose + Phosphate in the cytosol. D-fructose 6-phosphate phosphatase, encoded by k141_23_176 or k141_23_74.
- ATP + D-Fructose => ADP + D-Fructose 6-phosphate + H+ in the cytosol. Hexokinase (D-fructose:ATP) (EC 2.7.1.1, 2.7.1.4), encoded by k141_22_100 or k141_22_79.
- D-Mannose 6-phosphate <=> D-Fructose 6-phosphate in the cytosol. Mannose-6-phosphate isomerase (EC 5.3.1.8), encoded by k141_0_52 or k141_7_40.
- NAD+ + D-Sorbitol 6-phosphate <=> D-Fructose 6-phosphate + H+ + NADH in the cytosol. Sorbitol-6-phosphate dehydrogenase (EC 1.1.1.140), no gene assigned.
- N-Acetyl-D-mannosamine 6-phosphate <=> N-Acetyl-D-glucosamine 6-phosphate in the cytosol. N-acetylmannosamine 6-phosphate epimerase (EC 5.1.3.9), no gene assigned.
- N-Acetylneuraminate => N-Acetyl-D-mannosamine + Pyruvate in the cytosol. N-Acetylneuraminate lyase (EC 4.1.3.3), encoded by k141_12_207.
- Methylisocitrate <=> Pyruvate + Succinate in the cytosol. Methylisocitrate lyase (EC 4.1.3.30), no gene assigned.
- 3-Methylbutanoic acid + Succinyl-CoA <=> Isovaleryl-CoA + Succinate in the cytosol. 3-oxoacid CoA-transferase (Succinyl-CoA: 3-methylbutanoate), encoded by k141_43_27.
- Propanoyl-CoA + Succinate => Propionate (n-C3:0) + Succinyl-CoA in the cytosol. Propanoyl-CoA: succinate CoA-transferase (EC 2.8.3.1), encoded by k141_43_27.
- ADP + Propanoyl phosphate <=> ATP + Propionate (n-C3:0) in the cytosol. Propionate kinase (EC 2.7.2.15), no gene assigned.
- Succinyl-CoA => (S)-Methylmalonyl-CoA in the cytosol. Methylmalonyl-CoA mutase, encoded by k141_12_172.
- H+ + (S)-Methylmalonyl-CoA => CO2 + Propanoyl-CoA in the cytosol. Methylmalonyl-CoA decarboxylase (EC 4.1.1.41, 4.1.1.9), encoded by k141_43_22.
- H2O + Oxaloacetate + Propanoyl-CoA => 2-Methylcitrate + CoA + H+ in the cytosol. 2-methylcitrate synthase (EC 2.3.3.5), encoded by k141_23_153.
- 2-Methylcitrate => Cis-2-Methylaconitate + H2O in the cytosol. 2-methylcitrate dehydratase (EC 4.2.1.79), no gene assigned.
- Cis-2-Methylaconitate + H2O <=> Methylisocitrate in the cytosol. 2-methylisocitrate dehydratase (EC 4.2.1.99), encoded by k141_17_80 or k141_6_90.
- Phosphate + Propanoyl-CoA => CoA + Propanoyl phosphate in the cytosol. Phosphate acetyltransferase (EC 2.3.1.222, 2.3.1.8), encoded by k141_12_44 or k141_23_299.
- (R)-Methylmalonyl-CoA <=> (S)-Methylmalonyl-CoA in the cytosol. Methylmalonyl-CoA epimerase (EC 5.1.99.1), encoded by k141_43_21.
- Succinyl-CoA => (R)-Methylmalonyl-CoA in the cytosol. Methylmalonyl-CoA mutase (EC 5.4.99.2), encoded by k141_12_172 or (k141_12_171 and k141_12_172).
- Methanol + NAD+ <=> Formaldehyde + H+ + NADH in the cytosol. Alcohol dehydrogenase (methanol) (EC 1.1.1.244), encoded by k141_0_50 or k141_12_80.
- D-Glyceraldehyde + H+ + NADH <=> Glycerol + NAD+ in the cytosol. Alcohol dehydrogenase (glycerol) (EC 1.1.1.21, 1.1.1.72), encoded by k141_12_239 or k141_12_28.
- Glycerol + NAD+ => Dihydroxyacetone + H+ + NADH in the cytosol. Glycerol dehydrogenase (EC 1.1.1.6), encoded by k141_0_78.
- Dihydroxyacetone + Phosphoenolpyruvate => Dihydroxyacetone phosphate + Pyruvate in the cytosol. Dihydroxyacetone phosphotransferase (EC 2.7.1.121), encoded by k141_26_24 or (k141_26_23 and k141_26_24).
- Dihydroxyacetone phosphate + H2O => Dihydroxyacetone + Phosphate in the cytosol. Alkaline phosphatase (EC 3.1.3.1, 3.1.3.2), encoded by k141_12_105 or k141_17_112 or k141_23_74.
- L-Fuculose 1-phosphate <=> Dihydroxyacetone phosphate + L-Lactaldehyde in the cytosol. L-fuculose 1-phosphate aldolase (EC 4.1.2.17), no gene assigned.
- Glycerol 3-phosphate + NADP+ <=> Dihydroxyacetone phosphate + H+ + NADPH in the cytosol. Glycerol-3-phosphate dehydrogenase (NADP) (EC 1.1.1.94), encoded by k141_6_226.
- D-Tagatose 1,6-biphosphate <=> Dihydroxyacetone phosphate + Glyceraldehyde 3-phosphate in the cytosol. Tagatose-bisphosphate aldolase (EC 4.1.2.40), encoded by k141_6_149.
- H+ + L-Lactaldehyde + NADH <=> (S)-Propane-1,2-diol + NAD+ in the cytosol. Lacaldehyde reductase (S-propane-1,2-diol forming) (EC 1.1.1.77), encoded by k141_0_50 or k141_12_239.
- ATP + Glycerol => ADP + Glycerol 3-phosphate + H+ in the cytosol. Glycerol kinase (EC 2.7.1.30), encoded by k141_12_315.
- Butanol + NAD+ <=> Butanal + H+ + NADH in the cytosol. Alcohol dehydrogenase (butanol) (EC 1.1.1.-), encoded by k141_12_239.
- Butanal + H2O + NAD+ => Butyrate (n-C4:0) + 2 H+ + NADH in the cytosol. Aldehyde dehydrogenase (butanal, NAD), no gene assigned.
- Acetyl-CoA + Butyrate (n-C4:0) => Acetate + Butanoyl-CoA in the cytosol. Acetyl-CoA:butyrate-CoA transferase (EC 2.8.3.8), no gene assigned.
- H2O + NADP+ + Propanal => 2 H+ + NADPH + Propionate (n-C3:0) in the cytosol. Aldehyde dehydrogenase (propanal, NADP), encoded by k141_23_160.
- D Arabinose <=> D-Ribulose in the cytosol. L-fucose isomerase (EC 5.3.1.3), encoded by k141_12_314.
- L-ascorbate-6-phosphate + H2O => 3-keto-L-gulonate-6-phosphate + H+ in the cytosol. L-ascorbate 6-phosphate lactonase (EC 3.1.1.-), no gene assigned.
- 3-keto-L-gulonate-6-phosphate + H+ => CO2 + L-Xylulose 5-phosphate in the cytosol. 3-keto-L-gulonate 6-phosphate decarboxylase (EC 4.1.1.85), no gene assigned.
- L-Xylulose 5-phosphate => L-Ribulose 5-phosphate in the cytosol. L-xylulose 5-phosphate 3-epimerase (EC 5.-.-.-, 5.1.3.22), no gene assigned.
- L-Ribulose 5-phosphate <=> D-Xylulose 5-phosphate in the cytosol. L-ribulose-phosphate 4-epimerase (EC 5.1.3.4), encoded by k141_23_68.
- Diacetylchitobiose-6-phosphate + H2O => N-Acetyl-D-glucosamine 6-phosphate + N-Acetyl-D-glucosamine in the cytosol. Diacetylchitobiose-6-phosphate hydrolase, no gene assigned.
- 2-Dehydro-3-deoxy-D-gluconate + ATP => 2-Dehydro-3-deoxy-D-gluconate 6-phosphate + ADP + H+ in the cytosol. 2-dehydro-3-deoxygluconokinase (EC 2.7.1.178, 2.7.1.45), encoded by k141_22_79.
- 2,4-Dihydroxyhept-2-enedioate => Pyruvate + Succinic semialdehyde in the cytosol. 2,4-dihydroxyhept-2-ene-1,7-dioic acid aldolase (EC 4.1.2.52), no gene assigned.
- 2,5-diketo-D-gluconate + H+ + NADPH => 2-Dehydro-L-gulonate + NADP+ in the cytosol. 2,5-diketo-D-gluconate reductase, encoded by k141_12_345 or k141_26_3.
- 2-Dehydro-L-gulonate + H+ + NADH => L-Idonate + NAD+ in the cytosol. 2-dehydro-L-gulonate reductase (NADH), encoded by k141_6_201.
- 5-Dehydro-D-gluconate + H+ + NADH <=> L-Idonate + NAD+ in the cytosol. L-idonate 5-dehydrogenase (EC 1.1.1.264, 1.1.1.366), no gene assigned.
- 2-Dehydro-L-gulonate + H+ + NADPH => L-Idonate + NADP+ in the cytosol. 2-dehydro-L-gulonate reductase (NADPH), encoded by k141_6_201.
- 2,5-diketo-D-gluconate + H+ + NADH => 5-Dehydro-D-gluconate + NAD+ in the cytosol. 2,5-diketo-D-gluconate reductase (NADH), encoded by k141_6_201.
- 2,5-diketo-D-gluconate + H+ + NADPH => 5-Dehydro-D-gluconate + NADP+ in the cytosol. 2,5-diketo-D-gluconate reductase (NADPH) (EC 1.1.1.215), encoded by k141_6_201.
- ATP + Deoxyribose => 2-Deoxy-D-ribose 5-phosphate + ADP + H+ in the cytosol. Deoxyribokinase (EC 2.7.1.15), encoded by k141_12_237 or k141_22_79.
- 2-Deoxy-D-ribose 5-phosphate => Acetaldehyde + Glyceraldehyde 3-phosphate in the cytosol. Deoxyribose-phosphate aldolase (EC 4.1.2.4), no gene assigned.
- Acetaldehyde + H2O + NAD+ => Acetate + 2 H+ + NADH in the cytosol. Aldehyde dehydrogenase (acetaldehyde, NAD) (EC 1.2.1.3, 1.2.1.5), encoded by k141_12_83.
- Acetaldehyde + H2O + NADP+ => Acetate + 2 H+ + NADPH in the cytosol. Aldehyde dehydrogenase (acetaldehyde, NADP) (EC 1.2.1.-, 1.2.1.4, 1.2.1.5), encoded by k141_23_160 or k141_6_207.
- D-tartrate => H2O + Oxaloacetate in the cytosol. D(-)-tartrate dehydratase (EC 4.2.1.81), encoded by k141_15_4.
- D-Fructose 1-phosphate + H2O => D-Fructose + Phosphate in the cytosol. D-fructose 1-phosphate phosphatase, encoded by k141_23_176 or k141_23_74.
- L-Fucose <=> L-fuculose in the cytosol. L-fucose isomerase (EC 5.3.1.3), encoded by k141_12_314.
- ATP + L-fuculose => ADP + L-Fuculose 1-phosphate + H+ in the cytosol. L-fuculokinase (EC 2.7.1.51), encoded by k141_12_315.
- H2O + Sucrose 6-phosphate => D-Fructose + D-Glucose 6-phosphate in the cytosol. Beta-fructofuranosidase (EC 3.2.1.26), no gene assigned.
- H2O + Melibiose => D-Galactose + D-Glucose in the cytosol. A-galactosidase (melibiose) (EC 3.2.1.22), encoded by k141_12_280 or k141_17_130.
- ATP + D-Galactose <=> ADP + Alpha-D-Galactose 1-phosphate + H+ in the cytosol. Galactokinase (EC 2.7.1.6), encoded by k141_17_12.
- Galactitol 1-phosphate + NAD+ <=> H+ + NADH + D-Tagatose 6-phosphate in the cytosol. Galactitol-1-phosphate dehydrogenase (EC 1.1.1.251), no gene assigned.
- ATP + D-Tagatose 6-phosphate => ADP + H+ + D-Tagatose 1,6-biphosphate in the cytosol. Phosphofructokinase (EC 2.7.1.11, 2.7.1.144, 2.7.1.56), encoded by k141_23_243 or k141_43_32.
- 6-Phospho-D-gluconate + H2O => D-Gluconate + Phosphate in the cytosol. Phosphogluconate phosphatase, encoded by k141_23_74.
- (3S)-3-Hydroxyadipyl-CoA + NAD+ <=> H+ + NADH + 3-Oxoadipyl-CoA in the cytosol. 3-hydroxyadipyl-CoA dehydrogenase (NAD+) (EC 1.1.1.157, 1.1.1.35), no gene assigned.
- H+ + Hydroxypyruvate + NADH => (R)-Glycerate + NAD+ in the cytosol. Hydroxypyruvate reductase (NADH) (EC 1.1.1.26, 1.1.1.29, 1.1.1.81), encoded by k141_6_133 or k141_6_201.
- H+ + Hydroxypyruvate + NADPH => (R)-Glycerate + NADP+ in the cytosol. Hydroxypyruvate reductase (NADPH) (EC 1.1.1.79, 1.1.1.81), encoded by k141_6_133 or k141_6_201.
- H2O + Lactose => D-Galactose + D-Glucose in the cytosol. B-galactosidase (EC 3.2.1.108, 3.2.1.23), encoded by k141_23_60 or k141_6_253.
- H2O + Lactose => D-Galactose + D-Glucose in the periplasm. B-galactosidase (EC 3.2.1.108, 3.2.1.23), encoded by k141_12_41.
- D-Malate + NAD+ => CO2 + NADH + Pyruvate in the cytosol. Malate decarboxylating oxidoreductase (decarboxylating) (EC 1.1.1.83), encoded by k141_6_215.
- H2O + Maltoheptaose => D-Glucose + Maltohexaose in the cytosol. Maltodextrin glucosidase (maltoheptaose) (EC 3.2.1.20), encoded by k141_12_280.
- 2-Oxobutanoate + CoA => Formate + Propanoyl-CoA in the cytosol. 2-Oxobutanoate formate lyase (EC 2.3.1.54), encoded by k141_23_183 or k141_23_184 or (k141_23_183 and k141_23_184).
- 2-Phosphoglycolate + H2O => Glycolate + Phosphate in the cytosol. Phosphoglycolate phosphatase (EC 3.1.3.18), encoded by k141_23_214 or k141_28_7.
- Glycolate + Ubiquinone-8 => Glyoxylate + Ubiquinol-8 in the cytosol. Glycolate oxidase, encoded by k141_23_258.
- L-Glutamate + Glyoxylate => 2-Oxoglutarate + Glycine in the cytosol. Glycine transaminase (EC 2.6.1.4, 2.6.1.44), encoded by k141_6_131.
- Glycolate + Menaquinone 8 => Glyoxylate + Menaquinol 8 in the cytosol. Glycolate oxidase, encoded by k141_23_258.
- 2-Demethylmenaquinone 8 + Glycolate => 2-Demethylmenaquinol 8 + Glyoxylate in the cytosol. Glycolate oxidase, encoded by k141_23_258.
- D-Mannose 1-phosphate <=> D-Mannose 6-phosphate in the cytosol. Phosphomannomutase (EC 5.4.2.8), encoded by k141_12_234 or k141_22_172.
- H2O + D-Mannose 6-phosphate => D-Mannose + Phosphate in the cytosol. Mannose 6-phosphate phosphatase, encoded by k141_23_176.
- ATP + D-Mannose => ADP + H+ + D-Mannose 6-phosphate in the cytosol. Hexokinase (D-mannose:ATP) (EC 2.7.1.1, 2.7.1.7), encoded by k141_22_100.
- H+ + D-Lactaldehyde + NADPH => (R)-Propane-1,2-diol + NADP+ in the cytosol. Propane-1,2-diol:NADP+ 1-oxidoreductase (EC 1.1.1), encoded by k141_12_345.
- Alpha-D-Ribose 1-phosphate <=> Alpha-D-Ribose 5-phosphate in the cytosol. Phosphopentomutase (EC 5.4.2.2, 5.4.2.7), encoded by k141_22_172.
- H2O + Alpha-D-Ribose 5-phosphate => Phosphate + D-Ribose in the cytosol. Ribose 5-phosphate phosphatase, encoded by k141_23_176 or k141_23_74.
- ATP + D-Ribose => ADP + H+ + Alpha-D-Ribose 5-phosphate in the cytosol. Ribokinase (EC 2.7.1.15), encoded by k141_12_237 or k141_22_79.
- H2O + D-Ribulose 5-phosphate => Phosphate + D-Ribulose in the cytosol. Ribulose-5-Phosphate Phosphatase, encoded by k141_23_74.
- H2O + Sucrose => D-Fructose + D-Glucose in the cytosol. Sucrose hydrolyzing enzyme (EC 2.4.1.10, 2.4.1.4, 2.4.1.9, 3.2.1.10, 3.2.1.20, 3.2.1.26, 3.2.1.48), no gene assigned.
- UDPglucose <=> UDPgalactose in the cytosol. UDPglucose 4-epimerase (EC 5.1.3.2), encoded by k141_31_18 or k141_45_59.
- D-Xylose <=> D-Xylulose in the cytosol. Xylose isomerase (EC 5.3.1.5), no gene assigned.
- ATP + D-Xylulose => ADP + H+ + D-Xylulose 5-phosphate in the cytosol. Xylulokinase (EC 2.7.1.17), encoded by k141_12_315.